# Tryptophan metabolism - Paenibacillus sp. SN-8-1
KEGG pathway pasn00380
Organism: Paenibacillus sp. SN-8-1 (Prokaryotes > Bacteria > Bacilli > Caryophanales)
The steps and any description are KEGG's general ones. This genome's genes are matched to them by orthology.
Only part of this genome's gene assignments is listed here.
Class: Metabolism > Amino acid metabolism

Reactions:
  3-Hydroxyanthranilate => Cinnavalininate. 2 3-Hydroxyanthranilate + 4 Oxygen <=> Cinnavalininate + 2 Superoxide + 2 Hydrogen peroxide + 2 H+ (R02670, EC 1.11.1.6). Catalysed by catalase: katA (ACRRNK_12135).
